# Citrate cycle (TCA cycle) - Chlamydia trachomatis D/SotonD6
KEGG pathway ctrt00020
Organism: Chlamydia trachomatis D/SotonD6 (Prokaryotes > Bacteria > Chlamydiota > Chlamydia)
Derived from the reference map by orthology, which does not show that the pathway is active here.
Class: Metabolism > Carbohydrate metabolism

[Citrate cycle, second carbon oxidation, 2-oxoglutarate => oxaloacetate (module M00011, complete in this genome)]
1. 2-Oxoglutarate + Enzyme N6-(lipoyl)lysine => [Dihydrolipoyllysine-residue succinyltransferase] S-succinyldihydrolipoyllysine. 2-Oxoglutarate + Thiamin diphosphate <=> 3-Carboxy-1-hydroxypropyl-ThPP + CO2 (R00621, EC 1.2.4.2). Catalysed by 2-oxoglutarate dehydrogenase E1 component: SOTOND6_00056. Then: 3-Carboxy-1-hydroxypropyl-ThPP + Enzyme N6-(lipoyl)lysine <=> [Dihydrolipoyllysine-residue succinyltransferase] S-succinyldihydrolipoyllysine + Thiamin diphosphate (R03316, EC 1.2.4.2). Catalysed by 2-oxoglutarate dehydrogenase E1 component: SOTOND6_00056. Alternatively: 2-Oxoglutarate + Enzyme N6-(lipoyl)lysine <=> [Dihydrolipoyllysine-residue succinyltransferase] S-succinyldihydrolipoyllysine + CO2 (R01700, EC 1.2.4.2). Catalysed by 2-oxoglutarate dehydrogenase E1 component: SOTOND6_00056.
2. [Dihydrolipoyllysine-residue succinyltransferase] S-succinyldihydrolipoyllysine <=> Succinyl-CoA + Enzyme N6-(dihydrolipoyl)lysine. Succinyl-CoA + Enzyme N6-(dihydrolipoyl)lysine <=> CoA + [Dihydrolipoyllysine-residue succinyltransferase] S-succinyldihydrolipoyllysine (R02570, EC 2.3.1.61). Catalysed by 2-oxoglutarate dehydrogenase E2 component (dihydrolipoamide succinyltransferase): SOTOND6_00057, SOTOND6_00419.
3. Enzyme N6-(dihydrolipoyl)lysine <=> Enzyme N6-(lipoyl)lysine. Enzyme N6-(dihydrolipoyl)lysine + NAD+ <=> Enzyme N6-(lipoyl)lysine + NADH + H+ (R07618, EC 1.8.1.4). Catalysed by dihydrolipoyl dehydrogenase: SOTOND6_00590.
4. Succinyl-CoA <=> Succinate. ATP + Succinate + CoA <=> ADP + Orthophosphate + Succinyl-CoA (R00405, EC 6.2.1.5). Catalysed by succinyl-CoA synthetase alpha subunit: SOTOND6_00878; succinyl-CoA synthetase beta subunit: SOTOND6_00877.
5. Succinate <=> Fumarate. Quinone + Succinate <=> Hydroquinone + Fumarate (R02164, EC 1.3.5.1). Catalysed by succinate dehydrogenase flavoprotein subunit: SOTOND6_00625; succinate dehydrogenase iron-sulfur subunit: SOTOND6_00624; succinate dehydrogenase cytochrome b subunit: SOTOND6_00627.
6. Fumarate <=> (S)-Malate. (S)-Malate <=> Fumarate + H2O (R01082, EC 4.2.1.2). Catalysed by fumarate hydratase, class II: SOTOND6_00913.
7. (S)-Malate <=> Oxaloacetate. (S)-Malate + NAD+ <=> Oxaloacetate + NADH + H+ (R00342, EC 1.1.1.37). Catalysed by malate dehydrogenase: SOTOND6_00394.

[Pyruvate oxidation, pyruvate => acetyl-CoA (module M00307, complete in this genome)]
1. Pyruvate + Thiamin diphosphate => 2-(alpha-Hydroxyethyl)thiamine diphosphate. Pyruvate + Thiamin diphosphate <=> 2-(alpha-Hydroxyethyl)thiamine diphosphate + CO2 (R00014, EC 1.2.4.1). Catalysed by pyruvate dehydrogenase E1 component subunit alpha: SOTOND6_00254; pyruvate dehydrogenase E1 component subunit beta: SOTOND6_00255.
2. 2-(alpha-Hydroxyethyl)thiamine diphosphate + Enzyme N6-(lipoyl)lysine <=> [Dihydrolipoyllysine-residue acetyltransferase] S-acetyldihydrolipoyllysine + Thiamin diphosphate (R03270, EC 1.2.4.1). Catalysed by pyruvate dehydrogenase E1 component subunit alpha: SOTOND6_00254; pyruvate dehydrogenase E1 component subunit beta: SOTOND6_00255.
3. [Dihydrolipoyllysine-residue acetyltransferase] S-acetyldihydrolipoyllysine <=> Acetyl-CoA + Enzyme N6-(dihydrolipoyl)lysine. Acetyl-CoA + Enzyme N6-(dihydrolipoyl)lysine <=> CoA + [Dihydrolipoyllysine-residue acetyltransferase] S-acetyldihydrolipoyllysine (R02569, EC 2.3.1.12). Catalysed by pyruvate dehydrogenase E2 component (dihydrolipoyllysine-residue acetyltransferase): SOTOND6_00256.
* Alternative to steps 1-3: Pyruvate => Acetyl-CoA. Pyruvate + CoA + NAD+ <=> Acetyl-CoA + CO2 + NADH + H+ (R00209, EC 1.2.1.104). Catalysed by pyruvate dehydrogenase E1 component subunit alpha: SOTOND6_00254; pyruvate dehydrogenase E1 component subunit beta: SOTOND6_00255; dihydrolipoyl dehydrogenase: SOTOND6_00590; pyruvate dehydrogenase E2 component (dihydrolipoyllysine-residue acetyltransferase): SOTOND6_00256.
4. Enzyme N6-(dihydrolipoyl)lysine <=> Enzyme N6-(lipoyl)lysine. Reaction R07618 (SOTOND6_00590), as in step 3 of module M00011.

[Further reactions]
* Oxaloacetate => Phosphoenolpyruvate. GTP + Oxaloacetate <=> GDP + Phosphoenolpyruvate + CO2 (R00431, EC 4.1.1.32). Catalysed by phosphoenolpyruvate carboxykinase (GTP): SOTOND6_00755.
* Oxaloacetate => Phosphoenolpyruvate. ITP + Oxaloacetate <=> IDP + Phosphoenolpyruvate + CO2 (R00726, EC 4.1.1.32). Catalysed by phosphoenolpyruvate carboxykinase (GTP): SOTOND6_00755.

[Modules complete in this genome]
* Citrate cycle, second carbon oxidation, 2-oxoglutarate => oxaloacetate (M00011)
* Pyruvate oxidation, pyruvate => acetyl-CoA (M00307)
